Lactobacillus crispatus strain UMNLC1 (Tjmoutinho/Lactobacillus): Glutathione metabolism
Organism: Lactobacillus crispatus
3 reactions and 3 genes.
The model file names no subsystems; reactions are grouped by the subsystem or pathway that their identifiers have in BiGG, VMH, KEGG or MetaCyc, so a group may be only a fragment of its pathway.

1. L-cysteinylglycine dipeptidase, EC 3.4.11.1, 3.4.11.2, 3.4.11.23
   H2O + Cys-Gly <=> Glycine + L-Cysteine  (cytosol)
   Genes: 47770__SBML_DOTCSBML_DOT__peg_._47 or 47770__SBML_DOTCSBML_DOT__peg_._1532

2. glutathione gamma-glutamylaminopeptidase, EC 2.3.2.2, 3.4.19.13
   L-Glutamate + Cys-Gly => H2O + GSH  (cytosol)

3. Thiosulfate:thiol sulfurtransferase, EC 2.8.1.3
   2 GSH + H2S2O3 <=> H+ + Sulfite + Oxidized glutathione + H2S  (cytosol)
   Genes: 47770__SBML_DOTCSBML_DOT__peg_._1611